# Metabolic pathways - Cereibacter sphaeroides KD131 (part 7 of 8)
KEGG pathway rsk01100
Organism: Cereibacter sphaeroides KD131 (Prokaryotes > Bacteria > Alphaproteobacteria > Cereibacter)
The steps and any description are KEGG's general ones. This genome's genes are matched to them by orthology.

Further reactions:
  UMP <=> UTP. UTP + H2O <=> UMP + Diphosphate (R00662, EC 3.6.1.9, 3.6.1.-). Catalysed by nucleoside triphosphate diphosphatase: RSKD131_1229; nucleoside triphosphate pyrophosphatase: RSKD131_1979, RSKD131_2631.
  UMP <=> Uridine. UMP + H2O <=> Uridine + Orthophosphate (R00963, EC 3.1.3.5). Catalysed by 5'/3'-nucleotidase: RSKD131_0859; 5'-nucleotidase / UDP-sugar diphosphatase: RSKD131_2346.
  UMP <=> Uracil. UMP + Diphosphate <=> Uracil + 5-Phospho-alpha-D-ribose 1-diphosphate (R00966, EC 2.4.2.9). Catalysed by uracil phosphoribosyltransferase: RSKD131_2998.
  Thiamin diphosphate <=> Thiamin triphosphate. Thiamin diphosphate + ADP <=> Thiamin triphosphate + AMP (R11319, EC 2.7.4.3). Catalysed by adenylate kinase: RSKD131_0035, RSKD131_1918.
  Inositol 1-phosphate <=> myo-Inositol. Inositol 1-phosphate + H2O <=> myo-Inositol + Orthophosphate (R01185, EC 3.1.3.25). Catalysed by myo-inositol-1(or 4)-monophosphatase: RSKD131_0479, RSKD131_2008, RSKD131_2289.
  myo-Inositol <=> 2,4,6/3,5-Pentahydroxycyclohexanone. myo-Inositol + NAD+ <=> 2,4,6/3,5-Pentahydroxycyclohexanone + NADH + H+ (R01183, EC 1.1.1.18). Catalysed by myo-inositol 2-dehydrogenase / D-chiro-inositol 1-dehydrogenase: RSKD131_3457, RSKD131_3900.
  2,4,6/3,5-Pentahydroxycyclohexanone <=> 3D-3,5/4-Trihydroxycyclohexane-1,2-dione. 2,4,6/3,5-Pentahydroxycyclohexanone <=> 3D-3,5/4-Trihydroxycyclohexane-1,2-dione + H2O (R02782, EC 4.2.1.44). Catalysed by inosose dehydratase: RSKD131_3460.
  3D-3,5/4-Trihydroxycyclohexane-1,2-dione <=> 5-Deoxy-D-glucuronate. 3D-3,5/4-Trihydroxycyclohexane-1,2-dione + H2O <=> 5-Deoxy-D-glucuronate (R08603, EC 3.7.1.22). Catalysed by 3D-(3,5/4)-trihydroxycyclohexane-1,2-dione acylhydrolase (decyclizing): RSKD131_3459.
  5-Deoxy-D-glucuronate <=> 2-Deoxy-5-keto-D-gluconic acid (R08503, EC 5.3.1.30). Catalysed by 5-deoxy-glucuronate isomerase: RSKD131_3461.
  Links Menaquinol and Menaquinone. 2 Menaquinol + Oxygen + n H+ <=> 2 Menaquinone + 2 H2O + n H+ (R09492, EC 7.1.1.5). Catalysed by cytochrome aa3-600 menaquinol oxidase subunit II: RSKD131_3276.
  Menaquinone <=> Menaquinol. Menaquinone + H+ + NADH <=> Menaquinol + NAD+ (R02964, EC 1.6.5.2). Catalysed by NAD(P)H dehydrogenase (quinone): RSKD131_4287; NAD(P)H dehydrogenase (quinone): RSKD131_0661.
  2-Polyprenyl-6-methoxyphenol <=> 2-Polyprenyl-6-methoxy-1,4-benzoquinone. 2-Polyprenyl-6-methoxyphenol + Oxygen <=> 2-Polyprenyl-6-methoxy-1,4-benzoquinone + H2O (R08773, EC 1.14.13.-). Catalysed by 2-octaprenyl-6-methoxyphenol hydroxylase: RSKD131_0179, RSKD131_2884.
  2-Polyprenyl-6-methoxy-1,4-benzoquinone <=> 2-Polyprenyl-3-methyl-6-methoxy-1,4-benzoquinone. 2-Polyprenyl-6-methoxy-1,4-benzoquinone + S-Adenosyl-L-methionine <=> 2-Polyprenyl-3-methyl-6-methoxy-1,4-benzoquinone + S-Adenosyl-L-homocysteine (R08774). Catalysed by demethylmenaquinone methyltransferase / 2-methoxy-6-polyprenyl-1,4-benzoquinol methylase: RSKD131_2738.
  Links Ubiquinol and Ubiquinone. 2 Ubiquinol + Oxygen + 4 H+ <=> 2 Ubiquinone + 2 H2O + 4 H+ (R11325, EC 7.1.1.7). Catalysed by cytochrome bd ubiquinol oxidase subunit I: RSKD131_3390; cytochrome bd ubiquinol oxidase subunit II: RSKD131_3389.
  Carboxynorspermidine <=> Norspermidine. Carboxynorspermidine <=> Norspermidine + CO2 (R09082, EC 4.1.1.96). Catalysed by carboxynorspermidine decarboxylase: RSKD131_2865.
  meso-2,6-Diaminoheptanedioate <=> UDP-N-acetylmuramoyl-L-alanyl-gamma-D-glutamyl-meso-2,6-diaminopimelate. ATP + UDP-N-acetylmuramoyl-L-alanyl-D-glutamate + meso-2,6-Diaminoheptanedioate <=> ADP + Orthophosphate + UDP-N-acetylmuramoyl-L-alanyl-gamma-D-glutamyl-meso-2,6-diaminopimelate (R02788, EC 6.3.2.13). Catalysed by UDP-N-acetylmuramoyl-L-alanyl-D-glutamate--2,6-diaminopimelate ligase: RSKD131_0409.
  UDP-N-acetylmuramoyl-L-alanyl-gamma-D-glutamyl-meso-2,6-diaminopimelate <=> UDP-N-acetylmuramoyl-L-alanyl-D-glutamyl-6-carboxy-L-lysyl-D-alanyl-D-alanine. ATP + UDP-N-acetylmuramoyl-L-alanyl-gamma-D-glutamyl-meso-2,6-diaminopimelate + D-Alanyl-D-alanine <=> ADP + Orthophosphate + UDP-N-acetylmuramoyl-L-alanyl-D-glutamyl-6-carboxy-L-lysyl-D-alanyl-D-alanine (R04617, EC 6.3.2.10). Catalysed by UDP-N-acetylmuramoyl-tripeptide--D-alanyl-D-alanine ligase: RSKD131_0410.
  UDP-N-acetylmuramoyl-L-alanyl-D-glutamyl-6-carboxy-L-lysyl-D-alanyl-D-alanine <=> Undecaprenyl-diphospho-N-acetylmuramoyl-L-alanyl-D-glutamyl-meso-2,6-diaminopimeloyl-D-alanyl-D-alanine. UDP-N-acetylmuramoyl-L-alanyl-D-glutamyl-6-carboxy-L-lysyl-D-alanyl-D-alanine + di-trans,poly-cis-Undecaprenyl phosphate <=> UMP + Undecaprenyl-diphospho-N-acetylmuramoyl-L-alanyl-D-glutamyl-meso-2,6-diaminopimeloyl-D-alanyl-D-alanine (R05630, EC 2.7.8.13). Catalysed by phospho-N-acetylmuramoyl-pentapeptide-transferase: RSKD131_0411.
  Undecaprenyl-diphospho-N-acetylmuramoyl-L-alanyl-D-glutamyl-meso-2,6-diaminopimeloyl-D-alanyl-D-alanine <=> Undecaprenyl-diphospho-N-acetylmuramoyl-(N-acetylglucosamine)-L-alanyl-D-glutamyl-meso-2,6-diaminopimeloyl-D-alanyl-D-alanine. Undecaprenyl-diphospho-N-acetylmuramoyl-L-alanyl-D-glutamyl-meso-2,6-diaminopimeloyl-D-alanyl-D-alanine + UDP-N-acetyl-alpha-D-glucosamine <=> Undecaprenyl-diphospho-N-acetylmuramoyl-(N-acetylglucosamine)-L-alanyl-D-glutamyl-meso-2,6-diaminopimeloyl-D-alanyl-D-alanine + UDP (R05032, EC 2.4.1.227). Catalysed by UDP-N-acetylglucosamine--N-acetylmuramyl-(pentapeptide) pyrophosphoryl-undecaprenol N-acetylglucosamine transferase: RSKD131_0417.
  UDP-glucose <=> D-Glucose 1-phosphate. UDP-glucose + H2O <=> UMP + D-Glucose 1-phosphate (R00287, EC 3.6.1.9). Catalysed by nucleoside triphosphate diphosphatase: RSKD131_1229.
  Sucrose <=> D-Glucose + D-Fructose. Sucrose + H2O <=> D-Fructose + D-Glucose (R00801, EC 3.2.1.20). Catalysed by alpha-glucosidase: RSKD131_2770.
  UDP-glucose <=> alpha,alpha'-Trehalose 6-phosphate. UDP-glucose + alpha-D-Glucose 6-phosphate <=> UDP + alpha,alpha'-Trehalose 6-phosphate (R02737, EC 2.4.1.15). Catalysed by trehalose 6-phosphate synthase: RSKD131_2339.
  alpha,alpha'-Trehalose 6-phosphate <=> alpha,alpha-Trehalose. alpha,alpha'-Trehalose 6-phosphate + H2O <=> alpha,alpha-Trehalose + Orthophosphate (R02778, EC 3.1.3.12). Catalysed by trehalose 6-phosphate phosphatase: RSKD131_2340.
  UDP-glucose <=> Cellulose. UDP-glucose + Cellulose <=> UDP + Cellulose (R02889, EC 2.4.1.12). Catalysed by cellulose synthase (UDP-forming): RSKD131_1662.
  Cellobiose <=> D-Glucose. Cellobiose + H2O <=> 2 D-Glucose (R00306, EC 3.2.1.21). Catalysed by beta-glucosidase: RSKD131_1190.
  Cellulose <=> Cellodextrin. Cellulose + H2O <=> Cellulose + Cellodextrin (R11307, EC 3.2.1.4). Catalysed by endoglucanase: RSKD131_1496.
  Cellodextrin <=> Cellobiose. Cellodextrin + (n-2) H2O <=> (n-2) D-Glucose + Cellobiose (R02887, EC 3.2.1.21). Catalysed by beta-glucosidase: RSKD131_1190.
  Cellodextrin <=> Cellobiose (R11308, EC 3.2.1.4). Catalysed by endoglucanase: RSKD131_1496.
  beta-D-Glucoside <=> D-Glucose. beta-D-Glucoside + H2O <=> D-Glucose + ROH (R03527, EC 3.2.1.21). Catalysed by beta-glucosidase: RSKD131_1190.
  D-Glucuronolactone <=> D-Glucarate. D-Glucuronolactone + NAD+ + 2 H2O <=> D-Glucarate + NADH + H+ (R02957, EC 1.2.1.3). Catalysed by aldehyde dehydrogenase (NAD+): RSKD131_0683, RSKD131_2692, RSKD131_2898, RSKD131_3975.
  5-Dehydro-4-deoxy-D-glucarate <=> 2,5-Dioxopentanoate. 5-Dehydro-4-deoxy-D-glucarate <=> 2,5-Dioxopentanoate + H2O + CO2 (R02279, EC 4.2.1.41). Catalysed by 5-dehydro-4-deoxyglucarate dehydratase: RSKD131_3189.
  3-Dehydro-L-gulonate <=> 3-Dehydro-L-gulonate 6-phosphate. 3-Dehydro-L-gulonate + ATP <=> 3-Dehydro-L-gulonate 6-phosphate + ADP (R07127, EC 2.7.1.53). Catalysed by L-xylulokinase: RSKD131_4318.
  L-Xylulose <=> L-Xylulose 5-phosphate. ATP + L-Xylulose <=> ADP + L-Xylulose 5-phosphate (R01901, EC 2.7.1.53). Catalysed by L-xylulokinase: RSKD131_4318.
  O-Succinyl-L-homoserine <=> L-Homocysteine. O-Succinyl-L-homoserine + Hydrogen sulfide <=> L-Homocysteine + Succinate (R01288, EC 2.5.1.-). Catalysed by O-succinylhomoserine sulfhydrylase: RSKD131_0159.
  Indole-3-acetaldehyde <=> Indole-3-acetate. Indole-3-acetaldehyde + NAD+ + H2O <=> Indole-3-acetate + NADH + H+ (R02678, EC 1.2.1.3). Catalysed by aldehyde dehydrogenase (NAD+): RSKD131_0683, RSKD131_2692, RSKD131_2898, RSKD131_3975.
  (Indol-3-yl)acetamide <=> Indole-3-acetate. (Indol-3-yl)acetamide + H2O <=> Indole-3-acetate + Ammonia (R03096, EC 3.5.1.4). Catalysed by amidase: RSKD131_0716.
  L-Formylkynurenine <=> Formylanthranilate. L-Formylkynurenine + H2O <=> Formylanthranilate + L-Alanine (R03936, EC 3.7.1.3). Catalysed by kynureninase: RSKD131_1566.
  Formylanthranilate <=> Anthranilate. Formylanthranilate + H2O <=> Formate + Anthranilate (R00988, EC 3.5.1.9). Catalysed by arylformamidase: RSKD131_2403.
  Anthranilate <=> L-Kynurenine. L-Kynurenine + H2O <=> Anthranilate + L-Alanine (R00987, EC 3.7.1.3). Catalysed by kynureninase: RSKD131_1566.
  3-Hydroxyanthranilate <=> Cinnavalininate. 2 3-Hydroxyanthranilate + 4 Oxygen <=> Cinnavalininate + 2 Superoxide + 2 Hydrogen peroxide + 2 H+ (R02670, EC 1.11.1.6). Catalysed by catalase: RSKD131_0692, RSKD131_1085.
  Nicotinate D-ribonucleotide <=> Nicotinate. Nicotinate D-ribonucleotide + Diphosphate + ADP + Orthophosphate <=> Nicotinate + 5-Phospho-alpha-D-ribose 1-diphosphate + ATP + H2O + H+ (R01724, EC 6.3.4.21). Catalysed by nicotinate phosphoribosyltransferase: RSKD131_2766.
  Nicotinate <=> Nicotinamide. Nicotinamide + H2O <=> Nicotinate + Ammonia (R01268, EC 3.5.1.19). Catalysed by nicotinamidase/pyrazinamidase: RSKD131_2767.
  Nicotinate D-ribonucleotide <=> Deamino-NAD+. Deamino-NAD+ + H2O <=> AMP + Nicotinate D-ribonucleotide (R03004, EC 3.6.1.22, 3.6.1.9). Catalysed by NAD+ diphosphatase: RSKD131_2066; nucleoside triphosphate diphosphatase: RSKD131_1229.
  Nicotinate D-ribonucleotide <=> Nicotinate D-ribonucleoside. Nicotinate D-ribonucleotide + H2O <=> Nicotinate D-ribonucleoside + Orthophosphate (R03346, EC 3.1.3.5). Catalysed by 5'/3'-nucleotidase: RSKD131_0859; 5'-nucleotidase / UDP-sugar diphosphatase: RSKD131_2346.
  Nicotinate D-ribonucleoside <=> Nicotinate. Nicotinate D-ribonucleoside + Orthophosphate <=> Nicotinate + alpha-D-Ribose 1-phosphate + H+ (R02295, EC 2.4.2.1). Catalysed by purine-nucleoside phosphorylase: RSKD131_0523.
  NAD+ <=> NADP+. ATP + NAD+ <=> ADP + NADP+ (R00104, EC 2.7.1.23). Catalysed by NAD+ kinase: RSKD131_2191.
  NAD+ <=> Nicotinamide. NAD+ + Histone N6-acetyl-L-lysine + H2O <=> Nicotinamide + Histone-L-lysine + O-Acetyl-ADP-ribose + H+ (R10633, EC 2.3.1.286). Catalysed by NAD-dependent protein deacetylase/lipoamidase: RSKD131_3406.
  NAD+ <=> Nicotinamide. NAD+ + Protein N6-acetyl-L-lysine + H2O <=> Nicotinamide + Protein lysine + O-Acetyl-ADP-ribose + H+ (R10634, EC 2.3.1.286). Catalysed by NAD-dependent protein deacetylase/lipoamidase: RSKD131_3406.
  NAD+ <=> NADP+. NADPH + NAD+ + H+ <=> NADP+ + NADH + H+ (R13176, EC 7.1.1.1). Catalysed by proton-translocating NAD(P)+ transhydrogenase subunit alpha: RSKD131_1564; proton-translocating NAD(P)+ transhydrogenase subunit beta: RSKD131_1563.
  dGDP <=> dGTP. dGTP + Pyruvate <=> dGDP + Phosphoenolpyruvate (R01858, EC 2.7.1.40). Catalysed by pyruvate kinase: RSKD131_0066, RSKD131_0156.
  dGDP <=> dGMP. ATP + dGMP <=> ADP + dGDP (R02090, EC 2.7.4.8). Catalysed by guanylate kinase: RSKD131_1236.
  dCDP <=> dCMP. ATP + dCMP <=> ADP + dCDP (R01665, EC 2.7.4.25). Catalysed by CMP/dCMP kinase: RSKD131_3762.
  Links Enzyme N6-(lipoyl)lysine + 4-Methyl-2-oxopentanoate and [Dihydrolipoyllysine-residue (2-methylpropanoyl)transferase] S-(3-methylbutanoyl)dihydrolipoyllysine. 4-Methyl-2-oxopentanoate + Enzyme N6-(lipoyl)lysine <=> [Dihydrolipoyllysine-residue (2-methylpropanoyl)transferase] S-(3-methylbutanoyl)dihydrolipoyllysine + CO2 (R01702, EC 1.2.4.4). Catalysed by 2-oxoisovalerate dehydrogenase E1 component: RSKD131_2694.
  L-Alanine <=> Pyruvate. L-Alanine + NAD+ + H2O <=> Pyruvate + Ammonia + NADH + H+ (R00396, EC 1.4.1.1). Catalysed by alanine dehydrogenase: RSKD131_2081.
  L-Alanine <=> D-Alanine (R00401, EC 5.1.1.1). Catalysed by alanine racemase: RSKD131_0775.
  2,3-Dihydroxytoluene <=> 2-Hydroxy-6-keto-2,4-heptadienoate. 2,3-Dihydroxytoluene + Oxygen <=> 2-Hydroxy-6-keto-2,4-heptadienoate (R04089, EC 1.13.11.2). Catalysed by catechol 2,3-dioxygenase: RSKD131_0533.
  Formate <=> CO2. Formate + NAD+ <=> H+ + CO2 + NADH (R00519, EC 1.17.1.9). Catalysed by formate dehydrogenase major subunit: RSKD131_2476; formate dehydrogenase iron-sulfur subunit: RSKD131_2475; formate dehydrogenase subunit delta: RSKD131_2478; formate dehydrogenase subunit gamma: RSKD131_2474.
  4-Guanidinobutanamide <=> 4-Guanidinobutanoate. 4-Guanidinobutanamide + H2O <=> 4-Guanidinobutanoate + Ammonia (R03180, EC 3.5.1.4). Catalysed by amidase: RSKD131_0716.
  4-Guanidinobutanal <=> 4-Guanidinobutanoate. 4-Guanidinobutanal + NAD+ + H2O <=> 4-Guanidinobutanoate + NADH + H+ (R03177, EC 1.2.1.54). Catalysed by 4-guanidinobutyraldehyde dehydrogenase / NAD-dependent aldehyde dehydrogenase: RSKD131_3700.
  D-Arginine <=> 5-Guanidino-2-oxopentanoate. D-Arginine + 2-Oxo acid <=> 5-Guanidino-2-oxopentanoate + D-Amino acid (R02924, EC 2.6.1.21). Catalysed by D-alanine transaminase: RSKD131_0068, RSKD131_3621.
  Indole <=> L-Tryptophan. L-Serine + Indole <=> L-Tryptophan + H2O (R00674, EC 4.2.1.20). Catalysed by tryptophan synthase alpha chain: RSKD131_2198; tryptophan synthase beta chain: RSKD131_3756; tryptophan synthase beta chain: RSKD131_2907.
  Pyridoxal phosphate <=> Pyridoxamine phosphate. Pyridoxamine phosphate + H2O + Oxygen <=> Pyridoxal phosphate + Ammonia + Hydrogen peroxide (R00277, EC 1.4.3.5). Catalysed by pyridoxamine 5'-phosphate oxidase: RSKD131_0671.
  Pyridoxamine phosphate <=> Pyridoxamine. ATP + Pyridoxamine <=> ADP + Pyridoxamine phosphate (R02493, EC 2.7.1.35). Catalysed by pyridoxine kinase: RSKD131_0231.
  D-Glucono-1,5-lactone <=> D-Glucose. D-Glucose + Ubiquinone <=> D-Glucono-1,5-lactone + Ubiquinol (R06620, EC 1.1.5.2). Catalysed by quinoprotein glucose dehydrogenase: RSKD131_0987, RSKD131_4187.
  2-Dehydro-3-deoxy-D-gluconate <=> (4S)-4,6-Dihydroxy-2,5-dioxohexanoate. 2-Dehydro-3-deoxy-D-gluconate + NAD+ <=> (4S)-4,6-Dihydroxy-2,5-dioxohexanoate + NADH + H+ (R01542, EC 1.1.1.127). Catalysed by 2-dehydro-3-deoxy-D-gluconate 5-dehydrogenase: RSKD131_1814.
  O-Phospho-L-serine <=> L-Cysteine. O-Phospho-L-serine + Hydrogen sulfide <=> L-Cysteine + Orthophosphate (R07274, EC 2.5.1.47). Catalysed by cysteine synthase: RSKD131_0458, RSKD131_2506.
  Thymine <=> Thymidine. Thymidine + Orthophosphate <=> Thymine + 2-Deoxy-D-ribose 1-phosphate (R01570, EC 2.4.2.4). Catalysed by thymidine phosphorylase: RSKD131_2995.
  dTTP <=> dTMP. dTTP + H2O <=> dTMP + Diphosphate (R11323, EC 3.6.1.9, 3.6.1.-). Catalysed by nucleoside triphosphate diphosphatase: RSKD131_1229; nucleoside triphosphate pyrophosphatase: RSKD131_1979, RSKD131_2631.
  Thymidine <=> dTMP. dTMP + H2O <=> Thymidine + Orthophosphate (R01569, EC 3.1.3.5, 3.1.3.89). Catalysed by 5'/3'-nucleotidase: RSKD131_0859; 5'-nucleotidase: RSKD131_2910; 5'-nucleotidase / UDP-sugar diphosphatase: RSKD131_2346.
  3-Hydroxypimeloyl-CoA <=> 3-Oxopimeloyl-CoA. 3-Hydroxypimeloyl-CoA + NAD+ <=> 3-Oxopimeloyl-CoA + NADH + H+ (R05305, EC 1.1.1.35). Catalysed by 3-hydroxyacyl-CoA dehydrogenase / enoyl-CoA hydratase / 3-hydroxybutyryl-CoA epimerase: RSKD131_0512; 3-hydroxyacyl-CoA dehydrogenase: RSKD131_3703.
  Biotin <=> Biotinyl-5'-AMP. ATP + Biotin <=> Diphosphate + Biotinyl-5'-AMP (R01074, EC 6.3.4.15). Catalysed by BirA family transcriptional regulator, biotin operon repressor / biotin---[acetyl-CoA-carboxylase] ligase: RSKD131_0845.
  Biotinyl-5'-AMP <=> Holo-[carboxylase]. Biotinyl-5'-AMP + Apo-[carboxylase] <=> AMP + Holo-[carboxylase] (R05145, EC 6.3.4.15). Catalysed by BirA family transcriptional regulator, biotin operon repressor / biotin---[acetyl-CoA-carboxylase] ligase: RSKD131_0845.
  (S)-Allantoin <=> (R)(-)-Allantoin (R03925, EC 5.1.99.3). Catalysed by allantoin racemase: RSKD131_3506.
  (S)-Ureidoglycine <=> (S)-Ureidoglycolate. (S)-Ureidoglycine + H2O <=> (S)-Ureidoglycolate + Ammonia (R05554, EC 3.5.3.26). Catalysed by (S)-ureidoglycine aminohydrolase: RSKD131_2949.
  (S)-Ureidoglycolate <=> Urea. (S)-Ureidoglycolate <=> Glyoxylate + Urea (R00776, EC 4.3.2.3). Catalysed by ureidoglycolate lyase: RSKD131_2948.
  Urea <=> HCO3-. Urea + 2 H2O <=> HCO3- + 2 Ammonia (R13420, EC 3.5.1.5). Catalysed by urease subunit alpha: RSKD131_1633; urease subunit beta: RSKD131_1637; urease subunit gamma: RSKD131_1638.
  HCO3- <=> CO2. HCO3- + H+ <=> CO2 + H2O (R10092, EC 4.2.1.1). Catalysed by carbonic anhydrase: RSKD131_2776; carbonic anhydrase: RSKD131_1235.
  alpha-Maltose 1-phosphate <=> Amylose. alpha-Maltose 1-phosphate + Amylose(n) <=> Orthophosphate + Amylose(n+2) (R09994, EC 2.4.99.16). Catalysed by starch synthase (maltosyl-transferring): RSKD131_0760.
  Starch <=> Dextrin. Starch <=> Dextrin + Maltose (R02112, EC 3.2.1.1). Catalysed by maltose alpha-D-glucosyltransferase / alpha-amylase: RSKD131_0761.
  Maltodextrin <=> Maltose. Maltodextrin + H2O <=> Maltose (R11262, EC 3.2.1.1). Catalysed by maltose alpha-D-glucosyltransferase / alpha-amylase: RSKD131_0761.
  Maltose <=> D-Glucose. Maltose + H2O <=> 2 D-Glucose (R00028, EC 3.2.1.20). Catalysed by alpha-glucosidase: RSKD131_2770.
  Maltose <=> alpha,alpha-Trehalose (R01557, EC 5.4.99.16). Catalysed by maltose alpha-D-glucosyltransferase / alpha-amylase: RSKD131_0761.
  Maltose <=> D-Glucose. Amylose + n D-Glucose <=> n Maltose (R05196, EC 2.4.1.25). Catalysed by 4-alpha-glucanotransferase: RSKD131_0765.
  4a-Hydroxytetrahydrobiopterin <=> Dihydrobiopterin. 4a-Hydroxytetrahydrobiopterin <=> Dihydrobiopterin + H2O (R04734, EC 4.2.1.96). Catalysed by 4a-hydroxytetrahydrobiopterin dehydratase: RSKD131_2270.
  Tetrahydrobiopterin <=> 7,8-Dihydrobiopterin. Tetrahydrobiopterin + NADP+ <=> 7,8-Dihydrobiopterin + NADPH + H+ (R11765, EC 1.5.1.3). Catalysed by dihydrofolate reductase: RSKD131_1718.
  Naringenin <=> Naringenin 7-O-beta-D-glucoside. Naringenin 7-O-beta-D-glucoside + H2O <=> Naringenin + beta-D-Glucose (R13081, EC 3.2.1.21). Catalysed by beta-glucosidase: RSKD131_1190.
  1-Hydroxy-1,2-dihydrolycopene <=> 3,4-Dihydroanhydrorhodovibrin. 1-Hydroxy-1,2-dihydrolycopene + S-Adenosyl-L-methionine <=> 3,4-Dihydroanhydrorhodovibrin + S-Adenosyl-L-homocysteine (R07527, EC 2.1.1.210). Catalysed by demethylspheroidene O-methyltransferase: RSKD131_1591.
  3,4-Dihydroanhydrorhodovibrin <=> 3',4'-Dihydrorhodovibrin. 3,4-Dihydroanhydrorhodovibrin + H2O <=> 3',4'-Dihydrorhodovibrin (R07528, EC 4.2.1.131). Catalysed by carotenoid 1,2-hydratase: RSKD131_1594.
  3',4'-Dihydrorhodovibrin <=> 3,4,3',4'-Tetrahydrospirilloxanthin. 3',4'-Dihydrorhodovibrin + S-Adenosyl-L-methionine <=> 3,4,3',4'-Tetrahydrospirilloxanthin + S-Adenosyl-L-homocysteine (R07529, EC 2.1.1.210). Catalysed by demethylspheroidene O-methyltransferase: RSKD131_1591.
  Spirilloxanthin <=> 2-Ketospirilloxanthin. Spirilloxanthin + 2 Oxygen + 4 Reduced ferredoxin + 4 H+ <=> 2-Ketospirilloxanthin + 3 H2O + 4 Oxidized ferredoxin (R07525, EC 1.14.15.9). Catalysed by spheroidene monooxygenase: RSKD131_1598.
  2-Ketospirilloxanthin <=> 2,2'-Diketospirilloxanthin. 2-Ketospirilloxanthin + 2 Oxygen + 4 Reduced ferredoxin + 4 H+ <=> 2,2'-Diketospirilloxanthin + 3 H2O + 4 Oxidized ferredoxin (R07526, EC 1.14.15.9). Catalysed by spheroidene monooxygenase: RSKD131_1598.
  (S)-4-Hydroxymandelonitrile <=> Dhurrin. Dhurrin + H2O <=> (S)-4-Hydroxymandelonitrile + beta-D-Glucose (R10035, EC 3.2.1.21). Catalysed by beta-glucosidase: RSKD131_1190.
  Reduced FMN <=> Dimethylbenzimidazole. Reduced FMN + Oxygen <=> Dimethylbenzimidazole + D-Erythrose 4-phosphate + H2O (R09083, EC 1.13.11.79). Catalysed by 5,6-dimethylbenzimidazole synthase: RSKD131_3398.
  Reduced FMN <=> Prenylated FMNH2. Dimethylallyl phosphate + Reduced FMN <=> Prenylated FMNH2 + Orthophosphate (R11225, EC 2.5.1.129). Catalysed by flavin prenyltransferase: RSKD131_1800.
  Formaldehyde <=> S-(Hydroxymethyl)glutathione. Glutathione + Formaldehyde <=> S-(Hydroxymethyl)glutathione (R06982, EC 4.4.1.22). Catalysed by S-(hydroxymethyl)glutathione synthase: RSKD131_0887.
  S-(Hydroxymethyl)glutathione <=> S-Formylglutathione. S-(Hydroxymethyl)glutathione + NAD+ <=> S-Formylglutathione + NADH + H+ (R06983, EC 1.1.1.284). Catalysed by S-(hydroxymethyl)glutathione dehydrogenase / alcohol dehydrogenase: RSKD131_0888.
  S-Formylglutathione <=> Formate. S-Formylglutathione + H2O <=> Formate + Glutathione (R00527, EC 3.1.2.12). Catalysed by S-formylglutathione hydrolase: RSKD131_2222.
  Trimethylamine <=> Trimethylamine N-oxide. Trimethylamine + 2 Ferricytochrome c + H2O <=> Trimethylamine N-oxide + 2 Ferrocytochrome c + 2 H+ (R02560, EC 1.7.2.3). Catalysed by trimethylamine-N-oxide reductase (cytochrome c): RSKD131_3219.
  5-Oxoproline <=> L-Glutamate. ATP + 5-Oxoproline + 2 H2O <=> ADP + Orthophosphate + L-Glutamate (R00251, EC 3.5.2.9). Catalysed by 5-oxoprolinase (ATP-hydrolysing) subunit A: RSKD131_3620; 5-oxoprolinase (ATP-hydrolysing) subunit C: RSKD131_3615.
  Propanoate <=> Propanoyl-CoA. ATP + Propanoate + CoA <=> AMP + Diphosphate + Propanoyl-CoA (R00925, EC 6.2.1.1, 6.2.1.17). Catalysed by acetyl-CoA synthetase: RSKD131_1919; propionyl-CoA synthetase: RSKD131_2991.
  Propanoate <=> Propanoyl phosphate. ATP + Propanoate <=> ADP + Propanoyl phosphate (R01353, EC 2.7.2.1). Catalysed by acetate kinase: RSKD131_2653.
  D-Tagatose 6-phosphate <=> D-Tagatose 1,6-bisphosphate. D-Tagatose 6-phosphate + ATP <=> D-Tagatose 1,6-bisphosphate + ADP (R03236, EC 2.7.1.11). Catalysed by 6-phosphofructokinase 2: RSKD131_0660.
  D-Tagatose 6-phosphate <=> D-Tagatose 1,6-bisphosphate. CTP + D-Tagatose 6-phosphate <=> CDP + D-Tagatose 1,6-bisphosphate (R03237, EC 2.7.1.11). Catalysed by 6-phosphofructokinase 2: RSKD131_0660.
  D-Tagatose 6-phosphate <=> D-Tagatose 1,6-bisphosphate. UTP + D-Tagatose 6-phosphate <=> UDP + D-Tagatose 1,6-bisphosphate (R03238, EC 2.7.1.11). Catalysed by 6-phosphofructokinase 2: RSKD131_0660.
  D-Tagatose 6-phosphate <=> D-Tagatose 1,6-bisphosphate. ITP + D-Tagatose 6-phosphate <=> IDP + D-Tagatose 1,6-bisphosphate (R03239, EC 2.7.1.11). Catalysed by 6-phosphofructokinase 2: RSKD131_0660.
  myo-Inositol 4-phosphate <=> myo-Inositol. myo-Inositol 4-phosphate + H2O <=> myo-Inositol + Orthophosphate (R01186, EC 3.1.3.25). Catalysed by myo-inositol-1(or 4)-monophosphatase: RSKD131_0479, RSKD131_2008, RSKD131_2289.
  4-Aminobutyraldehyde <=> 4-Aminobutanoate. 4-Aminobutyraldehyde + NADP+ + H2O <=> 4-Aminobutanoate + NADPH + H+ (R01986, EC 1.2.1.3). Catalysed by aldehyde dehydrogenase (NAD+): RSKD131_0683, RSKD131_2692, RSKD131_2898, RSKD131_3975.
  4-Aminobutyraldehyde <=> 4-Aminobutanoate. 4-Aminobutyraldehyde + NAD+ + H2O <=> 4-Aminobutanoate + NADH + H+ (R02549, EC 1.2.1.3, 1.2.1.-). Catalysed by aldehyde dehydrogenase (NAD+): RSKD131_0683, RSKD131_2692, RSKD131_2898, RSKD131_3975; 4-guanidinobutyraldehyde dehydrogenase / NAD-dependent aldehyde dehydrogenase: RSKD131_3700.
  Carboxyspermidine <=> Spermidine. Carboxyspermidine <=> Spermidine + CO2 (R09081, EC 4.1.1.96). Catalysed by carboxynorspermidine decarboxylase: RSKD131_2865.
  5-Hydroxy-N-formylkynurenine <=> 5-Hydroxykynurenine. 5-Hydroxy-N-formylkynurenine + H2O <=> 5-Hydroxykynurenine + Formate (R04911, EC 3.5.1.9). Catalysed by arylformamidase: RSKD131_2403.
  3,4-Dihydroxymandelaldehyde <=> 3,4-Dihydroxyphenylethyleneglycol. 3,4-Dihydroxyphenylethyleneglycol + NAD+ <=> 3,4-Dihydroxymandelaldehyde + NADH + H+ (R04880, EC 1.1.1.1). Catalysed by S-(hydroxymethyl)glutathione dehydrogenase / alcohol dehydrogenase: RSKD131_0888.
  Creatine <=> Sarcosine. Creatine + H2O <=> Sarcosine + Urea (R01566, EC 3.5.3.3). Catalysed by creatinase: RSKD131_0051.
  Creatinine <=> N-Methylhydantoin. Creatinine + H2O <=> N-Methylhydantoin + Ammonia (R02922, EC 3.5.4.21). Catalysed by cytosine/creatinine deaminase: RSKD131_1670.
  N-Methylhydantoin <=> N-Carbamoylsarcosine. ATP + N-Methylhydantoin + 2 H2O <=> ADP + Orthophosphate + N-Carbamoylsarcosine (R03187, EC 3.5.2.14). Catalysed by N-methylhydantoinase A: RSKD131_1996; N-methylhydantoinase B: RSKD131_1995.
  L-Glutamate 5-semialdehyde <=> L-Glutamate. L-Glutamate 5-semialdehyde + NAD+ + H2O <=> L-Glutamate + NADH + H+ (R00245, EC 1.2.1.88). Catalysed by RHH-type transcriptional regulator, proline utilization regulon repressor / proline dehydrogenase / delta 1-pyrroline-5-carboxylate dehydrogenase: RSKD131_0476.
  3'-Phosphoadenylyl sulfate <=> Adenylyl sulfate. 3'-Phosphoadenylyl sulfate + H2O <=> Adenylyl sulfate + Orthophosphate (R00508, EC 3.1.3.7). Catalysed by 3'(2'), 5'-bisphosphate nucleotidase: RSKD131_2557.
  Parapyruvate <=> Pyruvate. Parapyruvate <=> 2 Pyruvate (R00008, EC 4.1.3.17). Catalysed by 4-hydroxy-4-methyl-2-oxoglutarate aldolase: RSKD131_3191, RSKD131_3345.
  Galactitol <=> D-Tagatose. Galactitol + NAD+ <=> D-Tagatose + NADH + H+ (R02928, EC 1.1.1.16). Catalysed by galactitol 2-dehydrogenase / sorbitol dehydrogenase: RSKD131_1411.
  D-Galactose <=> D-Galactono-1,4-lactone. D-Galactose + NAD+ <=> D-Galactono-1,4-lactone + NADH + H+ (R01094, EC 1.1.1.48). Catalysed by galactose dehydrogenase: RSKD131_2769.
  D-Galactose <=> D-Galactono-1,4-lactone. D-Galactose + NADP+ <=> D-Galactono-1,4-lactone + NADPH + H+ (R01097, EC 1.1.1.120, 1.1.1.48). Catalysed by galactose dehydrogenase: RSKD131_2769.
  sn-Glycerol 3-phosphate <=> Glycerone phosphate. sn-Glycerol 3-phosphate + NAD+ <=> Glycerone phosphate + NADH + H+ (R00842, EC 1.1.1.94). Catalysed by glycerol-3-phosphate dehydrogenase (NAD(P)+): RSKD131_2903.
  sn-Glycerol 3-phosphate <=> Glycerone phosphate. sn-Glycerol 3-phosphate + NADP+ <=> Glycerone phosphate + NADPH + H+ (R00844, EC 1.1.1.94). Catalysed by glycerol-3-phosphate dehydrogenase (NAD(P)+): RSKD131_2903.
  sn-Glycerol 3-phosphate <=> Glycerol. ATP + Glycerol <=> ADP + sn-Glycerol 3-phosphate (R00847, EC 2.7.1.30). Catalysed by glycerol kinase: RSKD131_0976.
  sn-Glycerol 3-phosphate <=> Glycerone phosphate. sn-Glycerol 3-phosphate + FAD <=> Glycerone phosphate + FADH2 (R00848, EC 1.1.5.3). Catalysed by glycerol-3-phosphate dehydrogenase: RSKD131_0984, RSKD131_4319.
  sn-Glycerol 3-phosphate <=> 1-Acyl-sn-glycerol 3-phosphate. Acyl phosphate + sn-Glycerol 3-phosphate <=> 1-Acyl-sn-glycerol 3-phosphate + Orthophosphate (R12241, EC 2.3.1.275). Catalysed by acyl phosphate:glycerol-3-phosphate acyltransferase: RSKD131_2396.
  1,2-Diacyl-sn-glycerol <=> Phosphatidate. ATP + 1,2-Diacyl-sn-glycerol <=> ADP + Phosphatidate (R02240, EC 2.7.1.107). Catalysed by diacylglycerol kinase (ATP): RSKD131_3264.
  N-Acetyl-D-glucosamine 6-phosphate <=> D-Glucosamine 6-phosphate. N-Acetyl-D-glucosamine 6-phosphate + H2O <=> D-Glucosamine 6-phosphate + Acetate (R02059, EC 3.5.1.25). Catalysed by N-acetylglucosamine-6-phosphate deacetylase: RSKD131_2697.
  5-Dehydro-4-deoxy-D-glucuronate <=> (4S)-4,6-Dihydroxy-2,5-dioxohexanoate (R04383, EC 5.3.1.17). Catalysed by 4-deoxy-L-threo-5-hexosulose-uronate ketol-isomerase: RSKD131_1815.
  4-Deoxy-L-threo-hex-4-enopyranuronate <=> 5-Dehydro-4-deoxy-D-glucuronate (R13196, EC 4.2.99.25). Catalysed by unsaturated pyranuronate lyase: RSKD131_1816.
  Phosphatidylethanolamine <=> Phosphatidate. Phosphatidylethanolamine + H2O <=> Ethanolamine + Phosphatidate (R02051, EC 3.1.4.4). Catalysed by phospholipase D1/2: RSKD131_1430.
  CDP-diacylglycerol <=> Phosphatidylglycerophosphate. CDP-diacylglycerol + sn-Glycerol 3-phosphate <=> CMP + Phosphatidylglycerophosphate (R01801, EC 2.7.8.5). Catalysed by CDP-diacylglycerol---glycerol-3-phosphate 3-phosphatidyltransferase: RSKD131_2467.
  Phosphatidylglycerophosphate <=> Phosphatidylglycerol. Phosphatidylglycerophosphate + H2O <=> Phosphatidylglycerol + Orthophosphate (R02029, EC 3.1.3.27). Catalysed by phosphatidylglycerophosphatase A: RSKD131_1127.
  Cardiolipin <=> Phosphatidylglycerol. Phosphatidylglycerol + Phosphatidylethanolamine <=> Cardiolipin + Ethanolamine (R11062, EC 2.7.8.-). Catalysed by cardiolipin synthase C: RSKD131_1805.
  D-Glucose 6-phosphate <=> D-Glucose. ATP + D-Glucose <=> ADP + D-Glucose 6-phosphate (R00299, EC 2.7.1.2). Catalysed by glucokinase: RSKD131_1191.
  D-Glucose 6-phosphate <=> D-Fructose 6-phosphate (R00771, EC 5.3.1.9). Catalysed by glucose-6-phosphate isomerase: RSKD131_1059.
  D-Ornithine <=> 5-Amino-2-oxopentanoic acid. D-Ornithine + 2-Oxo acid <=> 5-Amino-2-oxopentanoic acid + D-Amino acid (R02459, EC 2.6.1.21). Catalysed by D-alanine transaminase: RSKD131_0068, RSKD131_3621.
  Glutathione <=> Cys-Gly. Glutathione + H2O <=> Cys-Gly + L-Glutamate (R00494, EC 3.4.19.13). Catalysed by gamma-glutamyltranspeptidase / glutathione hydrolase: RSKD131_2891, RSKD131_3447.
  Cys-Gly <=> Glycine + L-Cysteine. Cys-Gly + H2O <=> L-Cysteine + Glycine (R00899, EC 3.4.11.1, 3.4.11.2). Catalysed by leucyl aminopeptidase: RSKD131_1215, RSKD131_2778; aminopeptidase N: RSKD131_0284.
  Glutathione <=> (5-L-Glutamyl)-L-amino acid. Glutathione + L-Amino acid <=> Cys-Gly + (5-L-Glutamyl)-L-amino acid (R01262, EC 2.3.2.2). Catalysed by gamma-glutamyltranspeptidase / glutathione hydrolase: RSKD131_2891, RSKD131_3447.
  Glutathione <=> R-S-Glutathione. RX + Glutathione <=> Halide + R-S-Glutathione (R03522, EC 2.5.1.18). Catalysed by glutathione S-transferase: RSKD131_2131, RSKD131_2269, RSKD131_2540, RSKD131_3289, RSKD131_3290, RSKD131_3542, RSKD131_4222.
  R-S-Glutathione <=> R-S-Cysteinylglycine. R-S-Glutathione + H2O <=> R-S-Cysteinylglycine + L-Glutamate (R03916, EC 2.3.2.2). Catalysed by gamma-glutamyltranspeptidase / glutathione hydrolase: RSKD131_2891, RSKD131_3447.
  R-S-Cysteinylglycine <=> S-Substituted L-cysteine. R-S-Cysteinylglycine + H2O <=> S-Substituted L-cysteine + Glycine (R04951, EC 3.4.11.1, 3.4.11.2). Catalysed by leucyl aminopeptidase: RSKD131_1215, RSKD131_2778; aminopeptidase N: RSKD131_0284.
  Glutathione disulfide <=> Glutathione. 2 Glutathione + NADP+ <=> Glutathione disulfide + NADPH + H+ (R00115, EC 1.8.1.7). Catalysed by glutathione reductase (NADPH): RSKD131_1687.
  Glutathione <=> 5-Oxoproline + Cys-Gly. Glutathione <=> Cys-Gly + 5-Oxoproline (R11861, EC 4.3.2.7). Catalysed by glutathione-specific gamma-glutamylcyclotransferase: RSKD131_0611.
  Glutathione disulfide <=> Glutathione. Hydrogen peroxide + 2 Glutathione <=> Glutathione disulfide + 2 H2O (R00274, EC 1.11.1.9). Catalysed by glutathione peroxidase: RSKD131_0705.
  Glutathione disulfide <=> Glutathione. 2 Glutathione + ROOH <=> Glutathione disulfide + H2O + ROH (R12578, EC 1.11.1.27). Catalysed by glutaredoxin/glutathione-dependent peroxiredoxin: RSKD131_2271.
  L-Fuculose 1-phosphate <=> Glycerone phosphate. L-Fuculose 1-phosphate <=> Glycerone phosphate + (S)-Lactaldehyde (R02262, EC 4.1.2.17). Catalysed by L-fuculose-phosphate aldolase: RSKD131_0676, RSKD131_1808, RSKD131_4357.
  L-Fucose <=> L-Fucono-1,5-lactone. L-Fucose + NAD+ <=> L-Fucono-1,5-lactone + NADH + H+ (R08926, EC 1.1.1.122). Catalysed by D-threo-aldose 1-dehydrogenase: RSKD131_1680.
  Nitroalkane <=> Nitrite. Ethylnitronate + Oxygen + Reduced FMN <=> Acetaldehyde + Nitrite + FMN + H2O (R00025, EC 1.13.12.16). Catalysed by nitronate monooxygenase: RSKD131_2651.
